A KEGG organism pathway
Organism: Alteromonas ulvae (Prokaryotes > Bacteria > other Gammaproteobacteria > Alteromonas)
Projected from a reference pathway through KEGG orthologs, so not all of it need apply to this organism.
Only part of this genome's gene assignments is listed here.

## Reaction sequence 1
Step 1: beta-D-Glucose 6-phosphate => D-Glucono-1,5-lactone 6-phosphate. beta-D-Glucose 6-phosphate + NADP+ <=> D-Glucono-1,5-lactone 6-phosphate + NADPH + H+ (R02736, EC 1.1.1.363, 1.1.1.49). Catalysed by glucose-6-phosphate 1-dehydrogenase: zwf (ACOJR9_11665). Alternatively: beta-D-Glucose 6-phosphate + NAD+ <=> D-Glucono-1,5-lactone 6-phosphate + NADH + H+ (R10907, EC 1.1.1.363). Catalysed by glucose-6-phosphate 1-dehydrogenase: zwf.
Step 2: D-Glucono-1,5-lactone 6-phosphate => 6-Phospho-D-gluconate. D-Glucono-1,5-lactone 6-phosphate + H2O <=> 6-Phospho-D-gluconate (R02035, EC 3.1.1.31). Catalysed by 6-phosphogluconolactonase: pgl (ACOJR9_11660).
Step 3: 6-Phospho-D-gluconate => D-Ribulose 5-phosphate. 6-Phospho-D-gluconate + NADP+ <=> D-Ribulose 5-phosphate + CO2 + NADPH + H+ (R01528, EC 1.1.1.44). Catalysed by 6-phosphogluconate dehydrogenase: gndA (ACOJR9_11615). Alternatively: 6-Phospho-D-gluconate + NAD+ <=> D-Ribulose 5-phosphate + CO2 + NADH + H+ (R10221, EC 1.1.1.343). Catalysed by 6-phosphogluconate dehydrogenase: gndA.
Step 4: D-Ribulose 5-phosphate <=> D-Xylulose 5-phosphate (R01529, EC 5.1.3.1). Catalysed by ribulose-phosphate 3-epimerase: rpe (ACOJR9_02030).
Step 5: From the product of step 3: D-Ribulose 5-phosphate <=> D-Ribose 5-phosphate. D-Ribose 5-phosphate <=> D-Ribulose 5-phosphate (R01056, EC 5.3.1.6). Catalysed by ribose 5-phosphate isomerase A: rpiA (ACOJR9_14375).
Step 6: D-Ribose 5-phosphate + D-Xylulose 5-phosphate <=> Sedoheptulose 7-phosphate + D-Glyceraldehyde 3-phosphate. Sedoheptulose 7-phosphate + D-Glyceraldehyde 3-phosphate <=> D-Ribose 5-phosphate + D-Xylulose 5-phosphate (R01641, EC 2.2.1.1). Catalysed by transketolase: tkt (ACOJR9_03920).
Step 7: Sedoheptulose 7-phosphate + D-Glyceraldehyde 3-phosphate <=> D-Erythrose 4-phosphate + D-Fructose 6-phosphate (R08575, EC 2.2.1.2). Catalysed by transaldolase: tal (ACOJR9_14845).
Step 8: D-Erythrose 4-phosphate + D-Xylulose 5-phosphate <=> D-Fructose 6-phosphate + D-Glyceraldehyde 3-phosphate. D-Fructose 6-phosphate + D-Glyceraldehyde 3-phosphate <=> D-Erythrose 4-phosphate + D-Xylulose 5-phosphate (R01067, EC 2.2.1.1). Catalysed by transketolase: tkt.
Step 9: D-Fructose 6-phosphate <=> alpha-D-Glucose 6-phosphate. alpha-D-Glucose 6-phosphate <=> D-Fructose 6-phosphate (R13199, EC 5.3.1.9). Catalysed by glucose-6-phosphate isomerase: pgi (ACOJR9_14850).
Step 10: alpha-D-Glucose 6-phosphate <=> beta-D-Glucose 6-phosphate (R02739, EC 5.3.1.9). Catalysed by glucose-6-phosphate isomerase: pgi.

## Reaction sequence 2
Step 1: alpha-D-Glucose => alpha-D-Glucose 6-phosphate. ATP + alpha-D-Glucose <=> ADP + alpha-D-Glucose 6-phosphate (R01786, EC 2.7.1.2). Catalysed by glucokinase: ACOJR9_11650.
Step 2: alpha-D-Glucose 6-phosphate <=> D-Fructose 6-phosphate. Reaction R13199 (pgi), as in step 9 of reaction sequence 1.
Step 3: D-Fructose 6-phosphate => D-Fructose 1,6-bisphosphate. ATP + D-Fructose 6-phosphate <=> ADP + D-Fructose 1,6-bisphosphate (R00756, EC 2.7.1.11). Catalysed by 6-phosphofructokinase 1: ACOJR9_09580.
Step 4: D-Fructose 1,6-bisphosphate <=> Glycerone phosphate + D-Glyceraldehyde 3-phosphate (R01068, EC 4.1.2.13). Catalysed by fructose-bisphosphate aldolase, class I: ACOJR9_03935.
Step 5: Glycerone phosphate <=> D-Glyceraldehyde 3-phosphate. D-Glyceraldehyde 3-phosphate <=> Glycerone phosphate (R01015, EC 5.3.1.1). Catalysed by triosephosphate isomerase (TIM): tpiA (ACOJR9_10550).
Step 6: D-Glyceraldehyde 3-phosphate <=> 3-Phospho-D-glyceroyl phosphate. D-Glyceraldehyde 3-phosphate + Orthophosphate + NAD+ <=> 3-Phospho-D-glyceroyl phosphate + NADH + H+ (R01061, EC 1.2.1.12). Catalysed by glyceraldehyde 3-phosphate dehydrogenase (phosphorylating): ACOJR9_11600, gap (ACOJR9_11635).
Step 7: 3-Phospho-D-glyceroyl phosphate <=> 3-Phospho-D-glycerate. ATP + 3-Phospho-D-glycerate <=> ADP + 3-Phospho-D-glyceroyl phosphate (R01512, EC 2.7.2.3). Catalysed by phosphoglycerate kinase: ACOJR9_03930.
Step 8: 3-Phospho-D-glycerate <=> 2-Phospho-D-glycerate. 2-Phospho-D-glycerate <=> 3-Phospho-D-glycerate (R01518, EC 5.4.2.11). Catalysed by 2,3-bisphosphoglycerate-dependent phosphoglycerate mutase: gpmA (ACOJR9_01755).
Step 9: 2-Phospho-D-glycerate <=> Phosphoenolpyruvate. 2-Phospho-D-glycerate <=> Phosphoenolpyruvate + H2O (R00658, EC 4.2.1.11). Catalysed by enolase 1/2/3: eno (ACOJR9_04535).
Step 10: Phosphoenolpyruvate => Pyruvate. ATP + Pyruvate <=> ADP + Phosphoenolpyruvate (R00200, EC 2.7.1.40). Catalysed by pyruvate kinase: pyk (ACOJR9_11675).

## Reaction sequence 3
Step 1: Oxaloacetate + Propanoyl-CoA <=> 2-Methylcitrate. 2-Methylcitrate + CoA <=> Propanoyl-CoA + Oxaloacetate + H2O (R00931, EC 2.3.3.5). Catalysed by 2-methylcitrate synthase: prpC (ACOJR9_15075).
Step 2: 2-Methylcitrate => 2-Methyl-trans-aconitate. 2-Methylcitrate <=> 2-Methyl-trans-aconitate + H2O (R11263, EC 4.2.1.117). Catalysed by 2-methylcitrate dehydratase (2-methyl-trans-aconitate forming): acnD (ACOJR9_15080).
Step 3: 2-Methyl-trans-aconitate <=> (Z)-But-2-ene-1,2,3-tricarboxylate (R11264, EC 5.3.3.-). Catalysed by 2-methylaconitate isomerase: prpF (ACOJR9_15085).
Step 4: (Z)-But-2-ene-1,2,3-tricarboxylate <=> (2S,3R)-3-Hydroxybutane-1,2,3-tricarboxylate. (2S,3R)-3-Hydroxybutane-1,2,3-tricarboxylate <=> (Z)-But-2-ene-1,2,3-tricarboxylate + H2O (R04425, EC 4.2.1.99). Catalysed by aconitate hydratase 2 / 2-methylisocitrate dehydratase: ACOJR9_03560; aconitate hydratase A / 2-methylisocitrate dehydratase: acnA (ACOJR9_01765).
Step 5: (2S,3R)-3-Hydroxybutane-1,2,3-tricarboxylate <=> Succinate. (2S,3R)-3-Hydroxybutane-1,2,3-tricarboxylate <=> Pyruvate + Succinate (R00409, EC 4.1.3.30). Catalysed by isocitrate/methylisocitrate lyase: ACOJR9_13365; methylisocitrate lyase: prpB (ACOJR9_15070).
Step 6: Succinate <=> Fumarate. Quinone + Succinate <=> Hydroquinone + Fumarate (R02164, EC 1.3.5.1). Catalysed by succinate dehydrogenase flavoprotein subunit: sdhA (ACOJR9_09355); succinate dehydrogenase iron-sulfur subunit: ACOJR9_09360; succinate dehydrogenase membrane anchor subunit: sdhD (ACOJR9_09350).
Step 7: Fumarate <=> (S)-Malate. (S)-Malate <=> Fumarate + H2O (R01082, EC 4.2.1.2). Catalysed by fumarate hydratase, class I: ACOJR9_09660; fumarate hydratase, class II: ACOJR9_15255.
Step 8: (S)-Malate <=> Oxaloacetate. (S)-Malate + NAD+ <=> Oxaloacetate + NADH + H+ (R00342, EC 1.1.1.37). Catalysed by malate dehydrogenase: mdh (ACOJR9_16170).

## Reaction sequence 4
Step 1: Oxaloacetate + Acetyl-CoA <=> Citrate. Citrate + CoA <=> Acetyl-CoA + H2O + Oxaloacetate (R00351, EC 2.3.3.1, 2.3.3.5). Catalysed by citrate synthase: ACOJR9_09340; 2-methylcitrate synthase: prpC.
Step 2: Citrate => Isocitrate. Citrate <=> cis-Aconitate + H2O (R01325, EC 4.2.1.3). Catalysed by aconitate hydratase 2 / 2-methylisocitrate dehydratase: ACOJR9_03560; aconitate hydratase A / 2-methylisocitrate dehydratase: acnA. Then: Isocitrate <=> cis-Aconitate + H2O (R01900, EC 4.2.1.3). Catalysed by aconitate hydratase 2 / 2-methylisocitrate dehydratase: ACOJR9_03560; aconitate hydratase A / 2-methylisocitrate dehydratase: acnA. Alternatively: Citrate <=> Isocitrate (R01324, EC 4.2.1.3). Catalysed by aconitate hydratase 2 / 2-methylisocitrate dehydratase: ACOJR9_03560; aconitate hydratase A / 2-methylisocitrate dehydratase: acnA.
Step 3: Isocitrate => 2-Oxoglutarate. Isocitrate + NADP+ <=> Oxalosuccinate + NADPH + H+ (R01899, EC 1.1.1.42). Catalysed by isocitrate dehydrogenase: ACOJR9_10735. Then: Oxalosuccinate <=> 2-Oxoglutarate + CO2 (R00268, EC 1.1.1.42). Catalysed by isocitrate dehydrogenase: ACOJR9_10735. Alternatively: Isocitrate + NADP+ <=> 2-Oxoglutarate + CO2 + NADPH + H+ (R00267, EC 1.1.1.42). Catalysed by isocitrate dehydrogenase: ACOJR9_10735. Alternatively: Isocitrate + NAD+ <=> 2-Oxoglutarate + CO2 + NADH + H+ (R00709, EC 1.1.1.41). Catalysed by isocitrate dehydrogenase (NAD+): ACOJR9_04695.

## Reaction sequence 5
Step 1: Acetyl-CoA + Oxaloacetate <=> Citrate. Reaction R00351 (ACOJR9_09340, prpC), as in step 1 of reaction sequence 4.
Step 2: Citrate => cis-Aconitate. Reaction R01325 (ACOJR9_03560, acnA), as in step 2 of reaction sequence 4.
Step 3: cis-Aconitate => Isocitrate. Reaction R01900 (ACOJR9_03560, acnA), as in step 2 of reaction sequence 4.
Step 4: Isocitrate => Glyoxylate. Isocitrate <=> Succinate + Glyoxylate (R00479, EC 4.1.3.1). Catalysed by isocitrate/methylisocitrate lyase: ACOJR9_13365.
Step 5: Acetyl-CoA + Glyoxylate <=> (S)-Malate. (S)-Malate + CoA <=> Acetyl-CoA + H2O + Glyoxylate (R00472, EC 2.3.3.9). Catalysed by malate synthase: ACOJR9_13375.
Step 6: (S)-Malate <=> Oxaloacetate. Reaction R00342 (mdh), as in step 8 of reaction sequence 3.

## Reaction sequence 6
Step 1: beta-D-Glucose 6-phosphate => D-Glucono-1,5-lactone 6-phosphate. Reaction R02736 (zwf), as in step 1 of reaction sequence 1.
Step 2: D-Glucono-1,5-lactone 6-phosphate => 6-Phospho-D-gluconate. Reaction R02035 (pgl), as in step 2 of reaction sequence 1.
Step 3: 6-Phospho-D-gluconate => 2-Dehydro-3-deoxy-6-phospho-D-gluconate. 6-Phospho-D-gluconate <=> 2-Dehydro-3-deoxy-6-phospho-D-gluconate + H2O (R02036, EC 4.2.1.12). Catalysed by phosphogluconate dehydratase: edd (ACOJR9_11655).
Step 4: 2-Dehydro-3-deoxy-6-phospho-D-gluconate <=> D-Glyceraldehyde 3-phosphate + Pyruvate (R05605, EC 4.1.2.14). Catalysed by 2-dehydro-3-deoxyphosphogluconate aldolase / (4S)-4-hydroxy-2-oxoglutarate aldolase: ACOJR9_11645.

## Reaction sequence 7
Step 1: Glycine + Lipoylprotein <=> [Protein]-S8-aminomethyldihydrolipoyllysine + CO2 (R03425, EC 1.4.4.2). Catalysed by glycine cleavage system P protein (glycine dehydrogenase): gcvP (ACOJR9_14260).
Step 2: [Protein]-S8-aminomethyldihydrolipoyllysine + Tetrahydrofolate <=> Dihydrolipoylprotein + 5,10-Methylenetetrahydrofolate + Ammonia (R04125, EC 2.1.2.10). Catalysed by glycine cleavage system T protein (aminomethyltransferase): gcvT (ACOJR9_14270).
Step 3: Dihydrolipoylprotein => Lipoylprotein. Dihydrolipoylprotein + NAD+ <=> Lipoylprotein + NADH + H+ (R03815, EC 1.8.1.4). Catalysed by dihydrolipoyl dehydrogenase: lpdA (ACOJR9_14425).
Step 4: From the substrate of step 2: Glycine + Tetrahydrofolate => Ammonia + 5,10-Methylenetetrahydrofolate. Glycine + Tetrahydrofolate + NAD+ <=> 5,10-Methylenetetrahydrofolate + Ammonia + CO2 + NADH + H+ (R01221, EC 1.4.1.27). Catalysed by glycine cleavage system P protein (glycine dehydrogenase): gcvP; dihydrolipoyl dehydrogenase: lpdA; glycine cleavage system T protein (aminomethyltransferase): gcvT; glycine cleavage system H protein: gcvH (ACOJR9_14265).

## Reaction sequence 8
Step 1: 3-Phospho-D-glycerate => 3-Phosphonooxypyruvate. 3-Phospho-D-glycerate + NAD+ <=> 3-Phosphonooxypyruvate + NADH + H+ (R01513, EC 1.1.1.95). Catalysed by D-3-phosphoglycerate dehydrogenase / 2-oxoglutarate reductase: serA (ACOJR9_14380).
Step 2: 3-Phosphonooxypyruvate => O-Phospho-L-serine. O-Phospho-L-serine + 2-Oxoglutarate <=> 3-Phosphonooxypyruvate + L-Glutamate (R04173, EC 2.6.1.52). Catalysed by phosphoserine aminotransferase: serC (ACOJR9_10200).
Step 3: O-Phospho-L-serine => L-Serine. O-Phospho-L-serine + H2O <=> L-Serine + Orthophosphate (R00582, EC 3.1.3.3). Catalysed by phosphoserine phosphatase: serB (ACOJR9_12785).

## Reaction sequence 9
Step 1: L-Serine => O-Acetyl-L-serine. L-Serine + Acetyl-CoA <=> O-Acetyl-L-serine + CoA (R00586, EC 2.3.1.30). Catalysed by serine O-acetyltransferase: cysE (ACOJR9_01335), cysE (ACOJR9_13240).
Step 2: O-Acetyl-L-serine + Hydrogen sulfide => L-Cysteine. O-Acetyl-L-serine + Hydrogen sulfide <=> L-Cysteine + Acetate (R00897, EC 2.5.1.47). Catalysed by cysteine synthase: cysK (ACOJR9_10420).

## Reaction sequence 10
Step 1: Acetyl-CoA <=> Acetyl phosphate. Acetyl-CoA + Orthophosphate <=> CoA + Acetyl phosphate (R00230, EC 2.3.1.8). Catalysed by phosphate acetyltransferase: pta (ACOJR9_07230).
Step 2: Acetyl phosphate <=> Acetate. ATP + Acetate <=> ADP + Acetyl phosphate (R00315, EC 2.7.2.1). Catalysed by acetate kinase: ACOJR9_07225.

## Reaction sequence 11 (genes listed for only part of it)
Step 1: CO2 + D-Ribulose 1,5-bisphosphate => 3-Phospho-D-glycerate. Reaction R00024.
Step 2: 3-Phospho-D-glycerate <=> 3-Phospho-D-glyceroyl phosphate. Reaction R01512 (ACOJR9_03930), as in step 7 of reaction sequence 2.
Step 3: 3-Phospho-D-glyceroyl phosphate <=> D-Glyceraldehyde 3-phosphate. Reaction R01061 (ACOJR9_11600, gap), as in step 6 of reaction sequence 2.
Step 4: D-Glyceraldehyde 3-phosphate <=> Glycerone phosphate. Reaction R01015 (tpiA), as in step 5 of reaction sequence 2.
Step 5: D-Glyceraldehyde 3-phosphate + Glycerone phosphate <=> D-Fructose 1,6-bisphosphate. Reaction R01068 (ACOJR9_03935), as in step 4 of reaction sequence 2.
Step 6: D-Fructose 1,6-bisphosphate => D-Fructose 6-phosphate. D-Fructose 1,6-bisphosphate + H2O <=> D-Fructose 6-phosphate + Orthophosphate (R00762, EC 3.1.3.11). Catalysed by fructose-1,6-bisphosphatase I: ACOJR9_01405.
Step 7: D-Fructose 6-phosphate + D-Glyceraldehyde 3-phosphate <=> D-Erythrose 4-phosphate + D-Xylulose 5-phosphate. Reaction R01067 (tkt), as in step 8 of reaction sequence 1.
Step 8: D-Erythrose 4-phosphate + Glycerone phosphate => Sedoheptulose 1,7-bisphosphate. Sedoheptulose 1,7-bisphosphate <=> Glycerone phosphate + D-Erythrose 4-phosphate (R01829, EC 4.1.2.13). Catalysed by fructose-bisphosphate aldolase, class I: ACOJR9_03935.
Step 9: From the product of step 7: D-Erythrose 4-phosphate + D-Fructose 6-phosphate <=> Sedoheptulose 7-phosphate + D-Glyceraldehyde 3-phosphate. Reaction R08575 (tal), as in step 7 of reaction sequence 1.
Step 10: From the product of step 8: Sedoheptulose 1,7-bisphosphate => Sedoheptulose 7-phosphate. Reaction R01845.
Step 11: Sedoheptulose 7-phosphate + D-Glyceraldehyde 3-phosphate <=> D-Ribose 5-phosphate + D-Xylulose 5-phosphate. Reaction R01641 (tkt), as in step 6 of reaction sequence 1.
Step 12: D-Ribose 5-phosphate <=> D-Ribulose 5-phosphate. Reaction R01056 (rpiA), as in step 5 of reaction sequence 1.
Step 13: From the product of step 11: D-Xylulose 5-phosphate <=> D-Ribulose 5-phosphate. Reaction R01529 (rpe), as in step 4 of reaction sequence 1.
Step 14: D-Ribulose 5-phosphate => D-Ribulose 1,5-bisphosphate. ATP + D-Ribulose 5-phosphate <=> ADP + D-Ribulose 1,5-bisphosphate (R01523, EC 2.7.1.19). Catalysed by phosphoribulokinase: ACOJR9_18190.

## Reaction sequence 12 (genes listed for only part of it)
Step 1: D-Ribulose 1,5-bisphosphate => 2-Phosphoglycolate + 3-Phospho-D-glycerate. Reaction R03140.
Step 2: 2-Phosphoglycolate => Glycolate. Reaction R01334.
Step 3: Glycolate + Oxygen => Glyoxylate + Hydrogen peroxide. Reaction R00475.
Step 4: Hydrogen peroxide => Oxygen. 2 Hydrogen peroxide <=> Oxygen + 2 H2O (R00009, EC 1.11.1.6). Catalysed by catalase: ACOJR9_00625.
Step 5: From the product of step 3: Glyoxylate + L-Glutamate => 2-Oxoglutarate + Glycine. Glycine + 2-Oxoglutarate <=> Glyoxylate + L-Glutamate (R00372, EC 2.6.1.44). Catalysed by alanine-glyoxylate transaminase / serine-glyoxylate transaminase / serine-pyruvate transaminase: ACOJR9_09710.
Alternative to step 5: Glyoxylate => Glycine. L-Alanine + Glyoxylate <=> Pyruvate + Glycine (R00369, EC 2.6.1.44). Catalysed by alanine-glyoxylate transaminase / serine-glyoxylate transaminase / serine-pyruvate transaminase: ACOJR9_09710.
Step 6: Glycine => L-Serine. 5,10-Methylenetetrahydrofolate + Glycine + H2O <=> Tetrahydrofolate + L-Serine (R00945, EC 2.1.2.1). Catalysed by glycine hydroxymethyltransferase: glyA (ACOJR9_12755).
Step 7: L-Serine + Glyoxylate <=> Hydroxypyruvate + Glycine (R00588, EC 2.6.1.45). Catalysed by alanine-glyoxylate transaminase / serine-glyoxylate transaminase / serine-pyruvate transaminase: ACOJR9_09710.
Step 8: Hydroxypyruvate => D-Glycerate. Reaction R01388 or R01392.
Step 9: D-Glycerate => 3-Phospho-D-glycerate. ATP + D-Glycerate <=> ADP + 3-Phospho-D-glycerate (R01514, EC 2.7.1.31). Catalysed by D-glycerate 3-kinase: ACOJR9_10375.
Step 10: From the product of step 7: Glycine => Ammonia. Reaction R01221 (gcvP, lpdA, gcvT, gcvH), as in step 4 of reaction sequence 7.

## Reaction sequence 13 (genes listed for only part of it)
Step 1: Phosphoenolpyruvate => Oxaloacetate. Orthophosphate + Oxaloacetate <=> H2O + Phosphoenolpyruvate + CO2 (R00345, EC 4.1.1.31). Catalysed by phosphoenolpyruvate carboxylase: ppc (ACOJR9_16160).
Step 2: Oxaloacetate <=> L-Aspartate. Reaction R00355.
Step 3: L-Aspartate <=> Oxaloacetate. Reaction R00355.
Step 4: Oxaloacetate => Phosphoenolpyruvate. ATP + Oxaloacetate <=> ADP + Phosphoenolpyruvate + CO2 (R00341, EC 4.1.1.49). Catalysed by phosphoenolpyruvate carboxykinase (ATP): ACOJR9_18220.

## Further reactions
Acetyl-CoA => Malonyl-CoA. ATP + Acetyl-CoA + HCO3- <=> ADP + Orthophosphate + Malonyl-CoA (R00742, EC 6.4.1.2). Catalysed by acetyl-CoA carboxylase, biotin carboxylase subunit: accC (ACOJR9_18070); acetyl-CoA carboxylase carboxyl transferase subunit alpha: accA (ACOJR9_04865); acetyl-CoA carboxylase carboxyl transferase subunit beta: accD (ACOJR9_12150); acetyl-CoA carboxylase biotin carboxyl carrier protein: accB (ACOJR9_18065).
3-Hydroxypropionyl-CoA => Propenoyl-CoA. 3-Hydroxypropionyl-CoA <=> Propenoyl-CoA + H2O (R03045, EC 4.2.1.17). Catalysed by 3-hydroxyacyl-CoA dehydrogenase / enoyl-CoA hydratase / 3-hydroxybutyryl-CoA epimerase: fadJ (ACOJR9_05995); 3-hydroxyacyl-CoA dehydrogenase / enoyl-CoA hydratase / 3-hydroxybutyryl-CoA epimerase / enoyl-CoA isomerase: fadB (ACOJR9_02915).
Crotonoyl-CoA <=> (S)-3-Hydroxybutanoyl-CoA. (S)-3-Hydroxybutanoyl-CoA <=> Crotonoyl-CoA + H2O (R03026, EC 4.2.1.17). Catalysed by 3-hydroxyacyl-CoA dehydrogenase / enoyl-CoA hydratase / 3-hydroxybutyryl-CoA epimerase: fadJ; 3-hydroxyacyl-CoA dehydrogenase / enoyl-CoA hydratase / 3-hydroxybutyryl-CoA epimerase / enoyl-CoA isomerase: fadB.
(S)-3-Hydroxybutanoyl-CoA <=> Acetoacetyl-CoA. (S)-3-Hydroxybutanoyl-CoA + NAD+ <=> Acetoacetyl-CoA + NADH + H+ (R01975, EC 1.1.1.35). Catalysed by 3-hydroxyacyl-CoA dehydrogenase / enoyl-CoA hydratase / 3-hydroxybutyryl-CoA epimerase: fadJ; 3-hydroxyacyl-CoA dehydrogenase / enoyl-CoA hydratase / 3-hydroxybutyryl-CoA epimerase / enoyl-CoA isomerase: fadB; 3-hydroxyacyl-CoA dehydrogenase: ACOJR9_11225.
Acetoacetyl-CoA <=> Acetyl-CoA. 2 Acetyl-CoA <=> CoA + Acetoacetyl-CoA (R00238, EC 2.3.1.9). Catalysed by acetyl-CoA C-acetyltransferase: ACOJR9_08310.
Pyruvate => Phosphoenolpyruvate. ATP + Pyruvate + H2O <=> AMP + Phosphoenolpyruvate + Orthophosphate (R00199, EC 2.7.9.2). Catalysed by pyruvate, water dikinase: ppsA (ACOJR9_10775).
Succinate <=> Succinyl-CoA. ATP + Succinate + CoA <=> ADP + Orthophosphate + Succinyl-CoA (R00405, EC 6.2.1.5). Catalysed by succinyl-CoA synthetase alpha subunit: sucD (ACOJR9_09380); succinyl-CoA synthetase beta subunit: sucC (ACOJR9_09375).
(S)-Malate <=> Pyruvate. (S)-Malate + NAD+ <=> Pyruvate + CO2 + NADH + H+ (R00214, EC 1.1.1.38). Catalysed by malate dehydrogenase (oxaloacetate-decarboxylating): ACOJR9_02100.
Acetate => Acetyl-CoA. ATP + Acetate + CoA <=> AMP + Diphosphate + Acetyl-CoA (R00235, EC 6.2.1.1). Catalysed by acetyl-CoA synthetase: acs (ACOJR9_16285).
10-Formyltetrahydrofolate => 5,10-Methenyltetrahydrofolate. 5,10-Methenyltetrahydrofolate + H2O <=> 10-Formyltetrahydrofolate + H+ (R01655, EC 3.5.4.9). Catalysed by methylenetetrahydrofolate dehydrogenase (NADP+) / methenyltetrahydrofolate cyclohydrolase: folD (ACOJR9_13065).
5,10-Methenyltetrahydrofolate => 5,10-Methylenetetrahydrofolate. 5,10-Methylenetetrahydrofolate + NADP+ <=> 5,10-Methenyltetrahydrofolate + NADPH (R01220, EC 1.5.1.5). Catalysed by methylenetetrahydrofolate dehydrogenase (NADP+) / methenyltetrahydrofolate cyclohydrolase: folD.
5,10-Methylenetetrahydrofolate => 5-Methyltetrahydrofolate. 5-Methyltetrahydrofolate + NAD+ <=> 5,10-Methylenetetrahydrofolate + NADH + H+ (R07168, EC 1.5.1.54). Catalysed by methylenetetrahydrofolate reductase (NADH): metF (ACOJR9_17110).
3-Oxopropanoate => Acetyl-CoA. 3-Oxopropanoate + CoA + NAD+ <=> Acetyl-CoA + CO2 + NADH + H+ (R00705, EC 1.2.1.18, 1.2.1.27). Catalysed by malonate-semialdehyde dehydrogenase (acetylating) / methylmalonate-semialdehyde dehydrogenase: ACOJR9_15645.
3-Oxopropanoate => Acetyl-CoA. 3-Oxopropanoate + CoA + NADP+ <=> Acetyl-CoA + CO2 + NADPH + H+ (R00706, EC 1.2.1.18). Catalysed by malonate-semialdehyde dehydrogenase (acetylating) / methylmalonate-semialdehyde dehydrogenase: ACOJR9_15645.
(S)-Malate <=> Pyruvate + CO2. (S)-Malate + NADP+ <=> Pyruvate + CO2 + NADPH + H+ (R00216, EC 1.1.1.40). Catalysed by malate dehydrogenase (oxaloacetate-decarboxylating)(NADP+): ACOJR9_17100.
D-Ribose 5-phosphate <=> 5-Phospho-alpha-D-ribose 1-diphosphate. ATP + D-Ribose 5-phosphate <=> AMP + 5-Phospho-alpha-D-ribose 1-diphosphate (R01049, EC 2.7.6.1). Catalysed by ribose-phosphate pyrophosphokinase: ACOJR9_07420.
Pyruvate => Acetyl-CoA. Pyruvate + CoA + NAD+ <=> Acetyl-CoA + CO2 + NADH + H+ (R00209, EC 1.2.1.104). Catalysed by pyruvate dehydrogenase E1 component: aceE (ACOJR9_14435); dihydrolipoyl dehydrogenase: lpdA; pyruvate dehydrogenase E2 component (dihydrolipoyllysine-residue acetyltransferase): aceF (ACOJR9_14430).
Crotonoyl-CoA => Butanoyl-CoA. Butanoyl-CoA + NAD+ <=> Crotonoyl-CoA + NADH + H+ (R01171, EC 1.3.1.44). Catalysed by enoyl-[acyl-carrier protein] reductase / trans-2-enoyl-CoA reductase (NAD+): fabV (ACOJR9_16150).
2-Oxoglutarate => Succinyl-CoA. 2-Oxoglutarate + CoA + NAD+ <=> Succinyl-CoA + CO2 + NADH + H+ (R08549, EC 1.2.1.105). Catalysed by 2-oxoglutarate dehydrogenase E1 component: sucA (ACOJR9_09365); dihydrolipoyl dehydrogenase: lpdA; 2-oxoglutarate dehydrogenase E2 component (dihydrolipoamide succinyltransferase): odhB (ACOJR9_09370).
alpha-D-Glucose 6-phosphate <=> beta-D-Fructose 6-phosphate (R02740, EC 5.3.1.9). Catalysed by glucose-6-phosphate isomerase: pgi.
L-Serine => Ammonia + Pyruvate. L-Serine <=> Pyruvate + Ammonia (R00220, EC 4.3.1.17, 4.3.1.19). Catalysed by L-serine dehydratase: ACOJR9_09645; threonine dehydratase: ilvA (ACOJR9_18580).
Formaldehyde => Formate. S-Formylglutathione + H2O <=> Formate + Glutathione (R00527, EC 3.1.2.12). Catalysed by S-formylglutathione hydrolase: fghA (ACOJR9_15865).
Formaldehyde => Formate. S-(Hydroxymethyl)glutathione + NAD+ <=> S-Formylglutathione + NADH + H+ (R06983, EC 1.1.1.284). Catalysed by S-(hydroxymethyl)glutathione dehydrogenase / alcohol dehydrogenase: ACOJR9_14885.

This pathway is Carbon metabolism - Alteromonas ulvae.
KEGG pathway auv01200
Class: Pathway map

Carbon metabolism is the most basic aspect of life. This map presents an overall view of central carbon metabolism, where the number of carbons is shown for each compound denoted by a circle, excluding a cofactor (CoA, CoM, THF, or THMPT) that is replaced by an asterisk. The map contains carbon utilization pathways of glycolysis (map00010), pentose phosphate pathway (map00030), and citrate cycle (map00020), and six known carbon fixation pathways (map00710 and map00720) as well as some pathways of methane metabolism (map00680). The six carbon fixation pathways are: (1) reductive pentose phosphate cycle (Calvin cycle) in plants and cyanobacteria that perform oxygenic photosynthesis, (2) reductive citrate cycle in photosynthetic green sulfur bacteria and some chemolithoautotrophs, (3) 3-hydroxypropionate bi-cycle in photosynthetic green nonsulfur bacteria, two variants of 4-hydroxybutyrate pathways in Crenarchaeota called (4) hydroxypropionate-hydroxybutyrate cycle and (5) dicarboxylate-hydroxybutyrate cycle, and (6) reductive acetyl-CoA pathway in methanogenic bacteria.

## Modules complete in this genome
Serine biosynthesis, glycerate-3P => serine (M00020)
Cysteine biosynthesis, serine => cysteine (M00021)
Citrate cycle, first carbon oxidation, oxaloacetate => 2-oxoglutarate (M00010)
Citrate cycle, second carbon oxidation, 2-oxoglutarate => oxaloacetate (M00011)
Glyoxylate cycle (M00012)
Glycolysis, core module involving three-carbon compounds (M00002)
Pentose phosphate pathway (Pentose phosphate cycle) (M00004)
PRPP biosynthesis, ribose-5P => PRPP (M00005)
Pentose phosphate pathway, oxidative phase, glucose-6P => ribulose-5P (M00006)
Glycolysis (Embden-Meyerhof pathway), glucose => pyruvate (M00001)
Pentose phosphate pathway, non-oxidative phase, fructose-6P => ribose-5P (M00007)
Entner-Doudoroff pathway, glucose-6P => glyceraldehyde-3P + pyruvate (M00008)
Glycine cleavage system (M00621)
Phosphate acetyltransferase-acetate kinase pathway, acetyl-CoA => acetate (M00579)
CAM (Crassulacean acid metabolism), dark (M00168)
Pyruvate oxidation, pyruvate => acetyl-CoA (M00307)
Methylcitrate cycle (M00982)
